Lactobacillus sp. UBA5815 (Tjmoutinho/Lactobacillus): Alanine, aspartate and glutamate metabolism
Organism: Lactobacillus sp. UBA5815
5 reactions and 5 genes.
The model file names no subsystems; reactions are grouped by the subsystem or pathway that their identifiers have in BiGG, VMH, KEGG or MetaCyc, so a group may be only a fragment of its pathway.

1. Succinate-semialdehyde:NADP+ oxidoreductase, EC 1.2.1.16, 1.2.1.79
   H2O + NADP + 4-Oxobutanoate → NADPH + Succinate + 2 H+  (cytosol)
   Genes: 1946731_._3_._peg_._189 or 1946731_._3_._peg_._790

2. N-Acetyl-L-aspartate amidohydrolase, EC 3.5.1.15
   H2O + N-Acetyl-L-aspartate ⇌ Acetate + L-Aspartate  (cytosol)
   Genes: 1946731_._3_._peg_._542

3. Succinate-semialdehyde:NAD+ oxidoreductase, EC 1.2.1.16, 1.2.1.24
   H2O + NAD + 4-Oxobutanoate → NADH + Succinate + 2 H+  (cytosol)
   Genes: 1946731_._3_._peg_._189 or 1946731_._3_._peg_._790

4. L-Glutamate:ammonia ligase (ADP-forming), EC 6.3.1.2
   ATP + NH3 + L-Glutamate → ADP + Phosphate + L-Glutamine + H+  (cytosol)
   Genes: 1946731_._3_._peg_._899

5. Carbon-dioxide:ammonia ligase (ADP-forming,carbamate-phosphorylating), EC 6.3.4.16, 6.3.4.16-
   H2O + 2 ATP + CO2 + NH3 ⇌ 2 ADP + Phosphate + 3 H+ + Carbamoylphosphate  (cytosol)
   Genes: 1946731_._3_._peg_._827